Cardiolipin Biosynthesis CL(18:1(9Z)/22:5(4Z,7Z,10Z,13Z,16Z)/22:5(7Z,10Z,13Z,16Z,19Z)/18:0) (SMP0071083, PW072099)

Organism: Mus musculus
Category: Metabolic
Propagated by homology from PW030064

Summary
Cardiolipin (CL) is an important component of the inner mitochondrial membrane where it constitutes about 20% of the total lipid composition. It is essential for the optimal function of numerous enzymes that are involved in mitochondrial energy metabolism (Wikipedia). Cardiolipin biosynthesis occurs mainly in the mitochondria, but there also exists an alternative synthesis route for CDP-diacylglycerol that takes place in the endoplasmic reticulum. This second route may supplement this pathway. All membrane-localized enzymes are coloured dark green in the image. First, dihydroxyacetone phosphate (or glycerone phosphate) from glycolysis is used by the cytosolic enzyme glycerol-3-phosphate dehydrogenase [NAD(+)] to synthesize sn-glycerol 3-phosphate. Second, the mitochondrial outer membrane enzyme glycerol-3-phosphate acyltransferase esterifies an acyl-group to the sn-1 position of sn-glycerol 3-phosphate to form 1-acyl-sn-glycerol 3-phosphate (lysophosphatidic acid or LPA). Third, the enzyme 1-acyl-sn-glycerol-3-phosphate acyltransferase converts LPA into phosphatidic acid (PA or 1,2-diacyl-sn-glycerol 3-phosphate) by esterifying an acyl-group to the sn-2 position of the glycerol backbone. PA is then transferred to the inner mitochondrial membrane to continue cardiolipin synthesis. Fourth, magnesium-dependent phosphatidate cytidylyltransferase catalyzes the conversion of PA into CDP-diacylglycerol. Fifth, CDP-diacylglycerol--glycerol-3-phosphate 3-phosphatidyltransferase synthesizes phosphatidylglycerophosphate (PGP). Sixth, phosphatidylglycerophosphatase and protein-tyrosine phosphatase dephosphorylates PGP to form phosphatidylglycerol (PG). Last, cardiolipin synthase catalyzes the synthesis of cardiolipin by transferring a phosphatidyl group from a second CDP-diacylglycerol to PG. It requires a divalent metal cation cofactor.

Proteins
Glycerol-3-phosphate acyltransferase 1, mitochondrial (Gpam, Q61586); Phosphatidylglycerophosphatase and protein-tyrosine phosphatase 1 (Ptpmt1, Q66GT5); CDP-diacylglycerol--glycerol-3-phosphate 3-phosphatidyltransferase, mitochondrial (Pgs1, Q8BHF7); Phosphatidate cytidylyltransferase 2 (Cds2, Q99L43); 1-acyl-sn-glycerol-3-phosphate acyltransferase epsilon (Agpat5, Q9D1E8); Cardiolipin synthase (CMP-forming) (Crls1, Q80ZM8); Glycerol-3-phosphate dehydrogenase [NAD(+)], cytoplasmic (Gpd1, P13707)

Metabolites
CDP-DG(18:1(9Z)/22:5(4Z,7Z,10Z,13Z,16Z)); CDP-DG(22:5(7Z,10Z,13Z,16Z,19Z)/18:0); CL(18:1(9Z)/22:5(4Z,7Z,10Z,13Z,16Z)/22:5(7Z,10Z,13Z,16Z,19Z)/18:0); Coenzyme A; Cytidine monophosphate; Cytidine triphosphate; Dihydroxyacetone phosphate; Glycerol 3-phosphate; Hydrogen Ion; LPA(18:1(9Z)/0:0); NAD; NADH; Oleoyl-CoA; Osbondoyl-CoA; PA(18:1(9Z)/22:5(4Z,7Z,10Z,13Z,16Z)); PG(18:1(9Z)/22:5(4Z,7Z,10Z,13Z,16Z)); PGP(18:1(9Z)/22:5(4Z,7Z,10Z,13Z,16Z)); Phosphate; Pyrophosphate; Water

Steps
1. NADH + Dihydroxyacetone phosphate + Hydrogen Ion => NAD + Glycerol 3-phosphate; catalyst: Glycerol-3-phosphate dehydrogenase [NAD(+)], cytoplasmic (Gpd1)
2. Oleoyl-CoA + Glycerol 3-phosphate => Coenzyme A + LPA(18:1(9Z)/0:0); catalyst: Glycerol-3-phosphate acyltransferase 1, mitochondrial (Gpam)
3. Osbondoyl-CoA + LPA(18:1(9Z)/0:0) => Coenzyme A + PA(18:1(9Z)/22:5(4Z,7Z,10Z,13Z,16Z)); catalyst: 1-acyl-sn-glycerol-3-phosphate acyltransferase epsilon (Agpat5)
4. Transport: PA(18:1(9Z)/22:5(4Z,7Z,10Z,13Z,16Z)) [Mitochondrial Outer Membrane] => PA(18:1(9Z)/22:5(4Z,7Z,10Z,13Z,16Z)) [Mitochondrial Inner Membrane]
5. Cytidine triphosphate + PA(18:1(9Z)/22:5(4Z,7Z,10Z,13Z,16Z)) => CDP-DG(18:1(9Z)/22:5(4Z,7Z,10Z,13Z,16Z)) + Pyrophosphate; catalyst: Phosphatidate cytidylyltransferase 2 (Cds2); EC 2.7.7.41
6. CDP-DG(18:1(9Z)/22:5(4Z,7Z,10Z,13Z,16Z)) + Glycerol 3-phosphate => Cytidine monophosphate + PGP(18:1(9Z)/22:5(4Z,7Z,10Z,13Z,16Z)); catalyst: CDP-diacylglycerol--glycerol-3-phosphate 3-phosphatidyltransferase, mitochondrial (Pgs1); EC 2.7.8.5
7. Water + PGP(18:1(9Z)/22:5(4Z,7Z,10Z,13Z,16Z)) => PG(18:1(9Z)/22:5(4Z,7Z,10Z,13Z,16Z)) + Phosphate; catalyst: Phosphatidylglycerophosphatase and protein-tyrosine phosphatase 1 (Ptpmt1)
8. CDP-DG(22:5(7Z,10Z,13Z,16Z,19Z)/18:0) + PG(18:1(9Z)/22:5(4Z,7Z,10Z,13Z,16Z)) => Cytidine monophosphate + CL(18:1(9Z)/22:5(4Z,7Z,10Z,13Z,16Z)/22:5(7Z,10Z,13Z,16Z,19Z)/18:0); catalyst: Cardiolipin synthase (CMP-forming) (Crls1)

Linked pathways
Glycolysis via Dihydroxyacetone phosphate

References
PMID 22409430